One subsystem of KBase model GCF_000723425.2, a genome-scale metabolic model of Mycobacterium marinum E11: 3 reactions and 25 genes.
The model file names no subsystems; reactions are grouped by the subsystem or pathway that their identifiers have in BiGG, VMH, KEGG or MetaCyc, so a group may be only a fragment of its pathway.

1. ATP:glycerol 3-phosphotransferase, EC 2.7.1.30
   ATP + Glycerol ⇌ ADP + H+ + Glycerol-3-phosphate  (cytosol)
   Genes: glpK
   KEGG R00847

2. Glycerol:NAD+ oxidoreductase, EC 1.1.1.-, 1.1.1.1, 1.1.1.21
   NAD + Glycerol ⇌ NADH + H+ + D-Glyceraldehyde  (cytosol)
   Genes: MMARE11_RS13320 and MMARE11_RS13110 and MMARE11_RS07700 and adhE and MMARE11_RS01855 and MMARE11_RS18845 and adhP and MMARE11_RS01585 and MMARE11_RS00580 and MMARE11_RS14235 and MMARE11_RS23525 and MMARE11_RS01830
   KEGG R01036

3. D-Glyceraldehyde:NAD+ oxidoreductase, EC 1.2.1.3
   H2O + NAD + D-Glyceraldehyde → NADH + 2 H+ + Glycerate  (cytosol)
   Genes: MMARE11_RS13785 and MMARE11_RS20500 and exaC and adh and MMARE11_RS22500 and MMARE11_RS14960 and MMARE11_RS01665 and MMARE11_RS18680 and MMARE11_RS12285 and MMARE11_RS07480 and MMARE11_RS02190 and MMARE11_RS23490
   KEGG R01752

Genes: glpK, MMARE11_RS13320, MMARE11_RS13110, MMARE11_RS07700, adhE, MMARE11_RS01855, MMARE11_RS18845, adhP, MMARE11_RS01585, MMARE11_RS00580, MMARE11_RS14235, MMARE11_RS23525, MMARE11_RS01830, MMARE11_RS13785, MMARE11_RS20500, exaC, adh, MMARE11_RS22500, MMARE11_RS14960, MMARE11_RS01665, MMARE11_RS18680, MMARE11_RS12285, MMARE11_RS07480, MMARE11_RS02190, MMARE11_RS23490

Subsystem: Glycerolipid metabolism